One subsystem of 1_base (AuReMe/MeneVal), a genome-scale metabolic model of an organism or community that the file does not name: 3 reactions and 6 genes.

1. Putative glutamate dehydrogenase
   L-glutamate + NAD+ + H2O <-> 2-oxoglutarate + ammonium + NADH + H+  (cytosol)
   Genes: c0018

2. Acetate CoA-transferase
   butanoyl-CoA + acetate <-> butanoate + acetyl-CoA  (cytosol)
   Genes: (c2765) or (c2764) or (c2089) or (c5024)

3. rxn02768
   (R)-2-hydroxyglutaryl-CoA -> H2O + (E)-glutaconyl-CoA  (cytosol)
   Genes: c5418

Genes: c0018, c2765, c2764, c2089, c5024, c5418

Subsystem: L-glutamate degradation XI (reductive Stickland reaction)